AGORA2 Bacillus cereus HuA2 9: ROS detoxification
Organism: Bacillus cereus HuA2 9
3 reactions and 20 genes.

1. Superoxide Dismutase (SPODM), EC 1.15.1.1
   2 proton + 2 superoxide => Hydrogen peroxide + O2  (cytosol)
   Genes: (IG9_RS25565 or IG9_RS09375) or IG9_RS17390 or IG9_RS22980 or WP_016093476.1

2. hydrogen peroxide reductase (thioredoxin) (THIORDXi), EC 1.11.1.7
   Hydrogen peroxide + Reduced thioredoxin => 2 Water + Oxidized thioredoxin  (cytosol)
   Genes: IG9_RS10500 or IG9_RS20695 or IG9_RS22360 or WP_002030631.1 or IG9_RS14170 or IG9_RS23390 or IG9_RS13690 or IG9_RS17805 or WP_002136041.1 or WP_002091101.1

3. Hydrogen-Peroxide:Hydrogen-Peroxide Oxidoreductase Ec:1.11.1.6 (r0010)
   2 Hydrogen peroxide => 2 Water + O2  (cytosol)
   Genes: (WP_016091664.1 or IG9_RS11790 or WP_016093086.1 or IG9_RS02445 or IG9_RS18950) or (IG9_RS02445 or WP_016093086.1 or IG9_RS18950 or IG9_RS11790 or WP_016091664.1)

Genes: IG9_RS25565, IG9_RS09375, IG9_RS17390, IG9_RS22980, WP_016093476.1, IG9_RS10500, IG9_RS20695, IG9_RS22360, WP_002030631.1, IG9_RS14170, IG9_RS23390, IG9_RS13690, IG9_RS17805, WP_002136041.1, WP_002091101.1, WP_016091664.1, IG9_RS11790, WP_016093086.1, IG9_RS02445, IG9_RS18950